A KEGG organism pathway
Organism: Acholeplasma brassicae (Prokaryotes > Bacteria > Mycoplasmatota > Acholeplasma)
Genes are placed on KEGG's reference pathway by orthology. The organism may not use every step.

Reaction sequence 1
(1) alpha-D-Glucose => alpha-D-Glucose 6-phosphate. ATP + alpha-D-Glucose <=> ADP + alpha-D-Glucose 6-phosphate (R01786, EC 2.7.1.2). Catalysed by glucokinase: BN85302320.
(2) alpha-D-Glucose 6-phosphate <=> D-Fructose 6-phosphate (R13199, EC 5.3.1.9). Catalysed by glucose-6-phosphate isomerase: pgi (BN85316080).
(3) D-Fructose 6-phosphate => D-Fructose 1,6-bisphosphate. ATP + D-Fructose 6-phosphate <=> ADP + D-Fructose 1,6-bisphosphate (R00756, EC 2.7.1.11). Catalysed by 6-phosphofructokinase 1: pfkA (BN85312770); ATP-dependent phosphofructokinase / diphosphate-dependent phosphofructokinase: pfkA2 (BN85312780).
(4) D-Fructose 1,6-bisphosphate <=> Glycerone phosphate + D-Glyceraldehyde 3-phosphate (R01068, EC 4.1.2.13). Catalysed by fructose-bisphosphate aldolase, class II: fba (BN85316430).
(5) Glycerone phosphate <=> D-Glyceraldehyde 3-phosphate. D-Glyceraldehyde 3-phosphate <=> Glycerone phosphate (R01015, EC 5.3.1.1). Catalysed by triosephosphate isomerase (TIM): tpiA (BN85313780).
(6) D-Glyceraldehyde 3-phosphate <=> 3-Phospho-D-glyceroyl phosphate. D-Glyceraldehyde 3-phosphate + Orthophosphate + NAD+ <=> 3-Phospho-D-glyceroyl phosphate + NADH + H+ (R01061, EC 1.2.1.12). Catalysed by glyceraldehyde 3-phosphate dehydrogenase (phosphorylating): gapA (BN85313450).
(7) 3-Phospho-D-glyceroyl phosphate <=> 3-Phospho-D-glycerate. ATP + 3-Phospho-D-glycerate <=> ADP + 3-Phospho-D-glyceroyl phosphate (R01512, EC 2.7.2.3). Catalysed by phosphoglycerate kinase: pgk (BN85313810).
(8) 3-Phospho-D-glycerate <=> 2-Phospho-D-glycerate. 2-Phospho-D-glycerate <=> 3-Phospho-D-glycerate (R01518, EC 5.4.2.12). Catalysed by 2,3-bisphosphoglycerate-independent phosphoglycerate mutase: gpmI (BN85310440).
(9) 2-Phospho-D-glycerate <=> Phosphoenolpyruvate. 2-Phospho-D-glycerate <=> Phosphoenolpyruvate + H2O (R00658, EC 4.2.1.11). Catalysed by enolase 1/2/3: eno (BN85310390).
(10) Phosphoenolpyruvate => Pyruvate. ATP + Pyruvate <=> ADP + Phosphoenolpyruvate (R00200, EC 2.7.1.40). Catalysed by pyruvate kinase: pykF (BN85311780), pykF (BN85312760).

Reaction sequence 2
(1) L-Serine => O-Acetyl-L-serine. L-Serine + Acetyl-CoA <=> O-Acetyl-L-serine + CoA (R00586, EC 2.3.1.30). Catalysed by serine O-acetyltransferase: cysE (BN85312390).
(2) O-Acetyl-L-serine + Hydrogen sulfide => L-Cysteine. O-Acetyl-L-serine + Hydrogen sulfide <=> L-Cysteine + Acetate (R00897, EC 2.5.1.47). Catalysed by cysteine synthase: cysK (BN85312400).

Reaction sequence 3
(1) Acetyl-CoA <=> Acetyl phosphate. Acetyl-CoA + Orthophosphate <=> CoA + Acetyl phosphate (R00230, EC 2.3.1.8). Catalysed by putative phosphotransacetylase: pduL (BN85300110).
(2) Acetyl phosphate <=> Acetate. ATP + Acetate <=> ADP + Acetyl phosphate (R00315, EC 2.7.2.1). Catalysed by acetate kinase: ackA (BN85309760).

Reaction sequence 4 (genes listed for only part of it)
(1) beta-D-Glucose 6-phosphate => D-Glucono-1,5-lactone 6-phosphate. beta-D-Glucose 6-phosphate + NADP+ <=> D-Glucono-1,5-lactone 6-phosphate + NADPH + H+ (R02736, EC 1.1.1.363, 1.1.1.49). Catalysed by glucose-6-phosphate 1-dehydrogenase: zwf (BN85312630). Alternatively: beta-D-Glucose 6-phosphate + NAD+ <=> D-Glucono-1,5-lactone 6-phosphate + NADH + H+ (R10907, EC 1.1.1.363). Catalysed by glucose-6-phosphate 1-dehydrogenase: zwf.
(2) D-Glucono-1,5-lactone 6-phosphate => 6-Phospho-D-gluconate. Reaction R02035. No gene is listed for this step.
(3) 6-Phospho-D-gluconate => D-Ribulose 5-phosphate. 6-Phospho-D-gluconate + NADP+ <=> D-Ribulose 5-phosphate + CO2 + NADPH + H+ (R01528, EC 1.1.1.44). Catalysed by 6-phosphogluconate dehydrogenase: gnd (BN85315580). Alternatively: 6-Phospho-D-gluconate + NAD+ <=> D-Ribulose 5-phosphate + CO2 + NADH + H+ (R10221, EC 1.1.1.343). Catalysed by 6-phosphogluconate dehydrogenase: gnd.
(4) D-Ribulose 5-phosphate <=> D-Xylulose 5-phosphate (R01529, EC 5.1.3.1). Catalysed by ribulose-phosphate 3-epimerase: rpe (BN85305190).
(5) From the product of step 3: D-Ribulose 5-phosphate <=> D-Ribose 5-phosphate. D-Ribose 5-phosphate <=> D-Ribulose 5-phosphate (R01056, EC 5.3.1.6). Catalysed by ribose 5-phosphate isomerase B: rpiB (BN85303280).
(6) D-Ribose 5-phosphate + D-Xylulose 5-phosphate <=> Sedoheptulose 7-phosphate + D-Glyceraldehyde 3-phosphate. Sedoheptulose 7-phosphate + D-Glyceraldehyde 3-phosphate <=> D-Ribose 5-phosphate + D-Xylulose 5-phosphate (R01641, EC 2.2.1.1). Catalysed by transketolase: tktA (BN85302250).
(7) Sedoheptulose 7-phosphate + D-Glyceraldehyde 3-phosphate <=> D-Erythrose 4-phosphate + D-Fructose 6-phosphate. Reaction R08575. No gene is listed for this step.
(8) D-Erythrose 4-phosphate + D-Xylulose 5-phosphate <=> D-Fructose 6-phosphate + D-Glyceraldehyde 3-phosphate. D-Fructose 6-phosphate + D-Glyceraldehyde 3-phosphate <=> D-Erythrose 4-phosphate + D-Xylulose 5-phosphate (R01067, EC 2.2.1.1). Catalysed by transketolase: tktA.
(9) D-Fructose 6-phosphate <=> alpha-D-Glucose 6-phosphate. Reaction R13199 (pgi), as in step 2 of reaction sequence 1.
(10) alpha-D-Glucose 6-phosphate <=> beta-D-Glucose 6-phosphate (R02739, EC 5.3.1.9). Catalysed by glucose-6-phosphate isomerase: pgi.

Reaction sequence 5 (genes listed for only part of it)
(1) D-Gluconic acid => 2-Dehydro-3-deoxy-D-gluconate. Reaction R01538. No gene is listed for this step.
(2) 2-Dehydro-3-deoxy-D-gluconate => 2-Dehydro-3-deoxy-6-phospho-D-gluconate. ATP + 2-Dehydro-3-deoxy-D-gluconate <=> ADP + 2-Dehydro-3-deoxy-6-phospho-D-gluconate (R01541, EC 2.7.1.45). Catalysed by 2-dehydro-3-deoxygluconokinase: kdgK (BN85308530), BN85308550, BN85315590.
(3) 2-Dehydro-3-deoxy-6-phospho-D-gluconate <=> D-Glyceraldehyde 3-phosphate + Pyruvate (R05605, EC 4.1.2.14). Catalysed by 2-dehydro-3-deoxyphosphogluconate aldolase / (4S)-4-hydroxy-2-oxoglutarate aldolase: eda (BN85308520).
(4) D-Glyceraldehyde 3-phosphate <=> 3-Phospho-D-glyceroyl phosphate. Reaction R01061 (gapA), as in step 6 of reaction sequence 1.
(5) 3-Phospho-D-glyceroyl phosphate <=> 3-Phospho-D-glycerate. Reaction R01512 (pgk), as in step 7 of reaction sequence 1.

Reaction sequence 6 (genes listed for only part of it)
(1) Glycine + Lipoylprotein <=> [Protein]-S8-aminomethyldihydrolipoyllysine + CO2 (R03425, EC 1.4.4.2). Catalysed by glycine cleavage system P protein (glycine dehydrogenase) subunit 1: gcvPA (BN85300380); glycine cleavage system P protein (glycine dehydrogenase) subunit 2: gcvPB (BN85300390).
(2) [Protein]-S8-aminomethyldihydrolipoyllysine + Tetrahydrofolate <=> Dihydrolipoylprotein + 5,10-Methylenetetrahydrofolate + Ammonia (R04125, EC 2.1.2.10). Catalysed by glycine cleavage system T protein (aminomethyltransferase): gcvT (BN85300360).
(3) Dihydrolipoylprotein => Lipoylprotein. Reaction R03815. No gene is listed for this step.
(4) From the substrate of step 2: Glycine + Tetrahydrofolate => Ammonia + 5,10-Methylenetetrahydrofolate. Glycine + Tetrahydrofolate + NAD+ <=> 5,10-Methylenetetrahydrofolate + Ammonia + CO2 + NADH + H+ (R01221, EC 1.4.1.27). Catalysed by glycine cleavage system P protein (glycine dehydrogenase) subunit 1: gcvPA; glycine cleavage system P protein (glycine dehydrogenase) subunit 2: gcvPB; glycine cleavage system T protein (aminomethyltransferase): gcvT; glycine cleavage system H protein: gcvH (BN85300370).

Further reactions
  Acetyl-CoA => Malonyl-CoA. ATP + Acetyl-CoA + HCO3- <=> ADP + Orthophosphate + Malonyl-CoA (R00742, EC 6.4.1.2). Catalysed by acetyl-CoA carboxylase, biotin carboxylase subunit: accC (BN85303600); acetyl-CoA carboxylase carboxyl transferase subunit alpha: accA (BN85303620); acetyl-CoA carboxylase carboxyl transferase subunit beta: accD (BN85303610); acetyl-CoA carboxylase biotin carboxyl carrier protein: accB (BN85303590).
  Succinate <=> Fumarate. Quinone + Succinate <=> Hydroquinone + Fumarate (R02164, EC 1.3.5.1). Catalysed by succinate dehydrogenase membrane anchor subunit: BN85316990.
  Acetoacetyl-CoA <=> Acetyl-CoA. 2 Acetyl-CoA <=> CoA + Acetoacetyl-CoA (R00238, EC 2.3.1.9). Catalysed by acetyl-CoA C-acetyltransferase: atoB (BN85309340).
  Acetyl-CoA <=> Pyruvate. 2 Reduced ferredoxin + Acetyl-CoA + CO2 + 2 H+ <=> 2 Oxidized ferredoxin + Pyruvate + CoA (R01196, EC 1.2.7.1, 1.2.7.11). Catalysed by 2-oxoglutarate/2-oxoacid ferredoxin oxidoreductase subunit alpha: BN85308230; 2-oxoglutarate/2-oxoacid ferredoxin oxidoreductase subunit beta: BN85308240; pyruvate-ferredoxin/flavodoxin oxidoreductase: nifJ (BN85314020).
  (R)-3-Hydroxybutanoyl-CoA <=> Crotonoyl-CoA. (R)-3-Hydroxybutanoyl-CoA <=> Crotonoyl-CoA + H2O (R03027, EC 4.2.1.55). Catalysed by 3-hydroxybutyryl-CoA dehydratase: BN85306540.
  D-Erythrose 4-phosphate + Glycerone phosphate => Sedoheptulose 1,7-bisphosphate. Sedoheptulose 1,7-bisphosphate <=> Glycerone phosphate + D-Erythrose 4-phosphate (R01829, EC 4.1.2.13). Catalysed by fructose-bisphosphate aldolase, class II: fba.
  Acetyl-CoA <=> Pyruvate. Pyruvate + CoA + Oxidized flavodoxin <=> Acetyl-CoA + CO2 + Reduced flavodoxin (R10866, EC 1.2.8.1). Catalysed by pyruvate-ferredoxin/flavodoxin oxidoreductase: nifJ.
  Pyruvate => Phosphoenolpyruvate. ATP + Pyruvate + Orthophosphate <=> AMP + Phosphoenolpyruvate + Diphosphate (R00206, EC 2.7.9.1). Catalysed by pyruvate, orthophosphate dikinase: ppdK (BN85316570).
  Succinyl-CoA <=> 2-Oxoglutarate. 2 Reduced ferredoxin + Succinyl-CoA + CO2 + 2 H+ <=> 2 Oxidized ferredoxin + 2-Oxoglutarate + CoA (R01197, EC 1.2.7.11, 1.2.7.3). Catalysed by 2-oxoglutarate/2-oxoacid ferredoxin oxidoreductase subunit alpha: BN85308230; 2-oxoglutarate/2-oxoacid ferredoxin oxidoreductase subunit beta: BN85308240; 2-oxoglutarate ferredoxin oxidoreductase subunit delta: BN85308220; 2-oxoglutarate ferredoxin oxidoreductase subunit gamma: BN85308250.
  Glycine => L-Serine. 5,10-Methylenetetrahydrofolate + Glycine + H2O <=> Tetrahydrofolate + L-Serine (R00945, EC 2.1.2.1). Catalysed by glycine hydroxymethyltransferase: glyA (BN85302040).
  Formate + Tetrahydrofolate => 10-Formyltetrahydrofolate. Tetrahydrofolate + Formate + ATP <=> ADP + Orthophosphate + 10-Formyltetrahydrofolate (R00943, EC 6.3.4.3). Catalysed by formate--tetrahydrofolate ligase: fhs (BN85301960).
  10-Formyltetrahydrofolate => 5,10-Methenyltetrahydrofolate. 5,10-Methenyltetrahydrofolate + H2O <=> 10-Formyltetrahydrofolate + H+ (R01655, EC 3.5.4.9). Catalysed by methylenetetrahydrofolate dehydrogenase (NADP+) / methenyltetrahydrofolate cyclohydrolase: folD (BN85301970).
  5,10-Methenyltetrahydrofolate => 5,10-Methylenetetrahydrofolate. 5,10-Methylenetetrahydrofolate + NADP+ <=> 5,10-Methenyltetrahydrofolate + NADPH (R01220, EC 1.5.1.5). Catalysed by methylenetetrahydrofolate dehydrogenase (NADP+) / methenyltetrahydrofolate cyclohydrolase: folD.
  D-Ribose 5-phosphate <=> 5-Phospho-alpha-D-ribose 1-diphosphate. ATP + D-Ribose 5-phosphate <=> AMP + 5-Phospho-alpha-D-ribose 1-diphosphate (R01049, EC 2.7.6.1). Catalysed by ribose-phosphate pyrophosphokinase: prsA (BN85300160).
  alpha-D-Glucose 6-phosphate <=> beta-D-Fructose 6-phosphate (R02740, EC 5.3.1.9). Catalysed by glucose-6-phosphate isomerase: pgi.
  L-Serine => Ammonia + Pyruvate. L-Serine <=> Pyruvate + Ammonia (R00220, EC 4.3.1.17). Catalysed by L-serine dehydratase: sdaA (BN85312440).

The pathway described above: Carbon metabolism - Acholeplasma brassicae
KEGG pathway abra01200
Class: Pathway map

Modules complete in this genome
  Cysteine biosynthesis, serine => cysteine (M00021)
  Glycolysis, core module involving three-carbon compounds (M00002)
  PRPP biosynthesis, ribose-5P => PRPP (M00005)
  Glycolysis (Embden-Meyerhof pathway), glucose => pyruvate (M00001)
  Phosphate acetyltransferase-acetate kinase pathway, acetyl-CoA => acetate (M00579)
  Pyruvate oxidation, pyruvate => acetyl-CoA (M00307)
